One subsystem of P_copri_DSM18205 (cumbof/muODE), a genome-scale metabolic model of an organism or community that the file does not name: 8 reactions and 1 gene.

- H2O + Acetamide → NH3 + Acetate in the cytosol. Acetamide amidohydrolase (EC 3.5.1.4), encoded by NZ_GG662013_1_4. KEGG R00321; MetaNetX MNXR95815.
- H2O + H+ + 2-Phenylacetamide → NH3 + PACT in the cytosol. 2-phenylacetamide amidohydrolase (EC 3.5.1.4), encoded by NZ_GG662013_1_4. KEGG R02540; MetaNetX MNXR95813.
- H2O + Indole-3-acetamide → NH3 + Indoleacetate in the cytosol. Indole-3-acetamide amidohydrolase (EC 3.5.1.4), encoded by NZ_GG662013_1_4. KEGG R03096; MetaNetX MNXR95814.
- H2O + 4-Guanidinobutanamide → NH3 + 4-Guanidinobutanoate in the cytosol. 4-Guanidinobutanamide amidohydrolase (EC 3.5.1.4), encoded by NZ_GG662013_1_4. KEGG R03180; MetaNetX MNXR95812.
- H2O + Acrylamide → NH3 + Acrylate in the cytosol. AMID5 (EC 3.5.1.4), encoded by NZ_GG662013_1_4. KEGG R05551; MetaNetX MNXR95816.
- H2O + Benzamide → NH3 + Benzoate in the cytosol. Acylamide aminohydrolase (EC 3.5.1.4), encoded by NZ_GG662013_1_4. KEGG R05590; MetaNetX MNXR109702.
- H2O + Monocarboxylic acid amide → NH3 + Carboxylic acid in the cytosol. Monocarboxylic acid amide amidohydrolase (EC 3.5.1.4), encoded by NZ_GG662013_1_4. KEGG R03909; MetaNetX MNXR108518.
- H2O + Nicotinamide → NH3 + Niacin in the cytosol. Nicotinamidase (EC 3.5.1.4), encoded by NZ_GG662013_1_4.

Subsystem: indole-3-acetate biosynthesis IV (bacteria)